One subsystem of SRR9206030.asm1 (Gibbons-Lab/2021_microbiome_course_data), a genome-scale metabolic model of an organism or community that the file does not name: 3 reactions and 3 genes.
The model file names no subsystems; reactions are grouped by the subsystem or pathway that their identifiers have in BiGG, VMH, KEGG or MetaCyc, so a group may be only a fragment of its pathway.

reaction | equation | compartment | EC | gene rule | PMID
Acetolactate synthase (step 2) | 2-(alpha-Hydroxyethyl)thiamine diphosphate + Pyruvate → (S)-2-Acetolactate + Thiamine diphosphate | cytosol | - | k141_121_182 or k141_26_104 | -
Ketol-acid reductoisomerase | (S)-2-Aceto-2-hydroxybutanoate → (R)-3-Hydroxy-3-methyl-2-oxopentanoate | cytosol | - | k141_26_107 | -
Ketol-acid reductoisomerase, (R)-2,3-Dihydroxy-3-methylpentanoate forming | (R)-3-Hydroxy-3-methyl-2-oxopentanoate + H+ + NADPH → (R)-2,3-Dihydroxy-3-methylpentanoate + NADP+ | cytosol | - | k141_26_107 | -

Subsystem: Amino acid metabolism: Valine, Leucine and Isoleucine biosynthesis